Transport, Outer Membrane Porin in Bacteroides nordii CL02T12C05
Subsystem of EMBL GEMs Bacteroides nordii CL02T12C05, a genome-scale metabolic model of Bacteroides nordii CL02T12C05. It holds 69 reactions and 3 genes.
The model file names no subsystems; reactions are grouped by the subsystem or pathway that their identifiers have in BiGG, VMH, KEGG or MetaCyc, so a group may be only a fragment of its pathway.

1. 23cAMP transport via diffusion (extracellular to periplasm)
   2',3'-Cyclic AMP [extracellular space] ⇌ 2',3'-Cyclic AMP [periplasm]

2. 23cCMP transport via diffusion (extracellular to periplasm)
   2',3'-Cyclic CMP [extracellular space] ⇌ 2',3'-Cyclic CMP [periplasm]

3. 23cGMP transport via diffusion (extracellular to periplasm)
   2',3'-Cyclic GMP [extracellular space] ⇌ 2',3'-Cyclic GMP [periplasm]

4. 23cUMP transport via diffusion (extracellular to periplasm)
   2',3'-Cyclic UMP [extracellular space] ⇌ 2',3'-Cyclic UMP [periplasm]

5. LalaDgluMdap (tripeptide) transport via diffusion (extracellular to periplasm)
   L-alanine-D-glutamate-meso-2,6-diaminoheptanedioate [extracellular space] ⇌ L-alanine-D-glutamate-meso-2,6-diaminoheptanedioate [periplasm]

6. LalaDgluMdapDala (pentapeptide) transport via diffusion (extracellular to periplasm)
   L-alanine-D-glutamate-meso-2,6-diaminoheptanedioate-D-alanine [extracellular space] ⇌ L-alanine-D-glutamate-meso-2,6-diaminoheptanedioate-D-alanine [periplasm]

7. 4-aminobutyrate transport via diffusion (extracellular to periplasm)
   4-Aminobutanoate [extracellular space] ⇌ 4-Aminobutanoate [periplasm]

8. Acetate transport via diffusion (extracellular to periplasm)
   Acetate [extracellular space] ⇌ Acetate [periplasm]
   Genes: WP_007485273.1

9. D-alanyl-D-alanine (DalaDala) transport via diffusion (extracellular to periplasm)
   D-Alanyl-D-alanine [extracellular space] ⇌ D-Alanyl-D-alanine [periplasm]

10. L-asparagine transport via diffusion (extracellular to periplasm)
   L-Asparagine [extracellular space] ⇌ L-Asparagine [periplasm]

11. Arsenite transport via diffusion (extracellular to periplasm)
   Arsenite [extracellular space] ⇌ Arsenite [periplasm]

12. Butyrate transport via diffusion (extracellular to periplasm)
   Butyrate (n-C4:0) [extracellular space] ⇌ Butyrate (n-C4:0) [periplasm]
   Genes: WP_007485273.1

13. Calcium (Ca+2) transport via diffusion (extracellular to periplasm), EC 3.6.3.8
   Calcium [extracellular space] ⇌ Calcium [periplasm]
   Genes: WP_007485273.1

14. Cadmium (Cd+2) transport via diffusion (extracellular to periplasm)
   Cadmium [extracellular space] ⇌ Cadmium [periplasm]
   Genes: WP_007485273.1

15. Cellobiose transport transport via diffusion extracellular to periplasm
   Cellobiose [extracellular space] ⇌ Cellobiose [periplasm]
   Genes: WP_007485568.1

16. Cellobiose transport via permease
   Cellobiose [periplasm] → Cellobiose [cytosol]

17. Chloride (Cl-1) transport via diffusion (extracellular to periplasm)
   Chloride [extracellular space] ⇌ Chloride [periplasm]
   Genes: WP_007485273.1

18. CO2 transport via diffusion (extracellular to periplasm)
   CO2 [extracellular space] ⇌ CO2 [periplasm]
   Genes: WP_007485273.1

19. Cobalt (Co+2) transport via diffusion (extracellular to periplasm)
   Co2+ [extracellular space] ⇌ Co2+ [periplasm]
   Genes: WP_007485273.1

20. Copper (Cu+2) transport via diffusion (extracellular to periplasm)
   Cu2+ [extracellular space] ⇌ Cu2+ [periplasm]
   Genes: WP_007485273.1

21. D-arabinose transport via diffusion (extracellular to periplasm)
   D Arabinose [extracellular space] ⇌ D Arabinose [periplasm]
   Genes: WP_007485568.1

22. Decanoate transport via diffusion (extracellular to periplasm)
   Decanoate (n-C10:0) [extracellular space] ⇌ Decanoate (n-C10:0) [periplasm]

23. Deoxyguanosine transport via diffusion (extracellular to periplasm)
   Deoxyguanosine [extracellular space] ⇌ Deoxyguanosine [periplasm]

24. Deoxyinosine transport via diffusion (extracellular to periplasm)
   Deoxyinosine [extracellular space] ⇌ Deoxyinosine [periplasm]

25. Ethanol transport via diffusion (extracellular to periplasm)
   Ethanol [extracellular space] ⇌ Ethanol [periplasm]
   Genes: WP_007485273.1

26. Iron (II) transport via diffusion (extracellular to periplasm)
   Fe2+ [extracellular space] ⇌ Fe2+ [periplasm]
   Genes: WP_007485273.1

27. Iron (III) transport via diffusion (extracellular to periplasm)
   Fe3+ [extracellular space] ⇌ Fe3+ [periplasm]
   Genes: WP_007485273.1

28. Formate transport via diffusion (extracellular to periplasm)
   Formate [extracellular space] ⇌ Formate [periplasm]
   Genes: WP_007485273.1

29. L-fucose transport via diffusion (extracellular to periplasm)
   L-Fucose [extracellular space] ⇌ L-Fucose [periplasm]

30. Fumarate transport via diffusion (extracellular to periplasm)
   Fumarate [extracellular space] ⇌ Fumarate [periplasm]

31. Glycero-3-phosphoethanolamine transport via diffusion (extracellular to periplasm)
   Sn-Glycero-3-phosphoethanolamine [extracellular space] ⇌ Sn-Glycero-3-phosphoethanolamine [periplasm]

32. D-galacturonate transport via diffusion (extracellular to periplasm)
   D-Galacturonate [extracellular space] ⇌ D-Galacturonate [periplasm]
   Genes: WP_007485273.1

33. D-glucuronat transport via diffusion (extracellular to periplasm)
   D-Glucuronate [extracellular space] ⇌ D-Glucuronate [periplasm]
   Genes: WP_007485273.1

34. L-glutamine transport via diffusion (extracellular to periplasm)
   L-Glutamine [extracellular space] ⇌ L-Glutamine [periplasm]

35. Glycerol transport via diffusion (extracellular to periplasm)
   Glycerol [extracellular space] ⇌ Glycerol [periplasm]
   Genes: WP_007485273.1

36. H2O transport via diffusion (extracellular to periplasm)
   H2O [extracellular space] ⇌ H2O [periplasm]
   Genes: porE or WP_007485273.1 (can also be spontaneous)

37. Hydrogen transport via diffusion (extracellular to periplasm)
   H2 [extracellular space] ⇌ H2 [periplasm]
   Genes: WP_007485273.1

38. Proton transport via diffusion (extracellular to periplasm)
   H+ [extracellular space] ⇌ H+ [periplasm]
   Genes: WP_007485273.1

39. Hexanoate transport via diffusion (extracellular to periplasm)
   Hexanoate (n-C6:0) [extracellular space] ⇌ Hexanoate (n-C6:0) [periplasm]

40. Hypoxanthine transport via diffusion (extracellular to periplasm)
   Hypoxanthine [extracellular space] ⇌ Hypoxanthine [periplasm]
   Genes: WP_007485273.1

41. L-isoleucine transport via diffusion (extracellular to periplasm)
   L-Isoleucine [extracellular space] ⇌ L-Isoleucine [periplasm]
   Genes: WP_007485273.1

42. Potassium transport via diffusion (extracellular to periplasm)
   Potassium [extracellular space] ⇌ Potassium [periplasm]
   Genes: WP_007485273.1

43. L-alanyl-L-glutamate transport via diffusion (extracellular to periplasm)
   L-alanine-L-glutamate [extracellular space] ⇌ L-alanine-L-glutamate [periplasm]

44. Lactose transport via diffusion (extracellular to periplasm)
   Lactose [extracellular space] ⇌ Lactose [periplasm]

45. L-leucine transport via diffusion (extracellular to periplasm)
   L-Leucine [extracellular space] ⇌ L-Leucine [periplasm]
   Genes: WP_007485273.1

46. Malate transport via diffusion (extracellular to periplasm)
   L-Malate [extracellular space] ⇌ L-Malate [periplasm]

47. Methanol transport via diffusion (extracellular to periplasm)
   Methanol [extracellular space] ⇌ Methanol [periplasm]
   Genes: WP_007485273.1

48. Magnesium (Mg+2) transport via diffusion (extracellular to periplasm)
   Magnesium [extracellular space] ⇌ Magnesium [periplasm]
   Genes: WP_007485273.1

49. Manganese (Mn+2) transport via diffusion (extracellular to periplasm)
   Mn2+ [extracellular space] ⇌ Mn2+ [periplasm]
   Genes: WP_007485273.1

50. Methanesulfonate transport via diffusion (extracellular to periplasm)
   Methanesulfonate [extracellular space] ⇌ Methanesulfonate [periplasm]
   Genes: WP_007485273.1

51. Nitrious oxide transport via diffusion (extracellular to periplasm)
   Nitrous oxide [extracellular space] ⇌ Nitrous oxide [periplasm]

52. Sodium transport via diffusion (extracellular to periplasm)
   Sodium [extracellular space] ⇌ Sodium [periplasm]
   Genes: WP_007485273.1

53. Ammonia transport via diffusion (extracellular to periplasm)
   Ammonium [extracellular space] ⇌ Ammonium [periplasm]
   Genes: WP_007485273.1 (can also be spontaneous)

54. Nickel transport via diffusion (extracellular to periplasm)
   Nickel [extracellular space] ⇌ Nickel [periplasm]
   Genes: WP_007485273.1

55. Nitrite transport via diffusion (extracellular to periplasm)
   Nitrite [extracellular space] ⇌ Nitrite [periplasm]
   Genes: WP_007485273.1

56. Nitrate transport via diffusion (extracellular to periplasm)
   Nitrate [extracellular space] ⇌ Nitrate [periplasm]
   Genes: WP_007485273.1

57. Octanoate transport via diffusion (extracellular to periplasm)
   Octanoate (n-C8:0) [extracellular space] ⇌ Octanoate (n-C8:0) [periplasm]

58. Phosphate transport via diffusion (extracellular to periplasm)
   Phosphate [extracellular space] ⇌ Phosphate [periplasm]
   Genes: WP_007485273.1

59. Propionate transport via diffusion
   Propionate (n-C3:0) [extracellular space] ⇌ Propionate (n-C3:0) [periplasm]
   Genes: WP_007485273.1

60. L-Prolinylglycine transport via diffusion (extracellular to periplasm)
   L-Prolinylglycine [extracellular space] ⇌ L-Prolinylglycine [periplasm]

61. Pyruvate transport via diffusion (extracellular to periplasm)
   Pyruvate [extracellular space] ⇌ Pyruvate [periplasm]
   Genes: WP_007485273.1

62. Raffinose transport transport via diffusion extracellular to periplasm
   Raffinose [extracellular space] ⇌ Raffinose [periplasm]
   Genes: WP_007485568.1

63. Ribose transport via diffusion (extracellular to periplasm)
   D-Ribose [extracellular space] ⇌ D-Ribose [periplasm]

64. L-rhamnose transport via diffusion (extracellular to periplasm)
   L-Rhamnose [extracellular space] ⇌ L-Rhamnose [periplasm]

65. Sulfate transport via diffusion (extracellular to periplasm)
   Sulfate [extracellular space] ⇌ Sulfate [periplasm]
   Genes: WP_007485273.1

66. D-tartrate transport via diffusion (extracellular to periplasm)
   D-tartrate [extracellular space] ⇌ D-tartrate [periplasm]

67. L-valine transport via diffusion (extracellular to periplasm)
   L-Valine [extracellular space] ⇌ L-Valine [periplasm]
   Genes: WP_007485273.1

68. D-xylose transport via diffusion (extracellular to periplasm)
   D-Xylose [extracellular space] ⇌ D-Xylose [periplasm]

69. Zinc (Zn+2) transport via diffusion (extracellular to periplasm)
   Zinc [extracellular space] ⇌ Zinc [periplasm]
   Genes: WP_007485273.1

Genes: WP_007485273.1, WP_007485568.1, porE